AGORA 1.03 Mycobacterium avium subsp. avium ATCC 25291: Cholesterol metabolism
Organism: Mycobacterium avium subsp. avium ATCC 25291
3 reactions and 2 genes.

reaction | equation | compartment | EC | gene rule | PMID
DMATT: Dimethylallyltranstransferase | Dimethylallyl diphosphate + Isopentenyl diphosphate -> Geranyl diphosphate + Diphosphate | cytosol | 2.5.1.1 | g.2261.peg.3231 and unknown gene and g.2261.peg.3231 and g.2261.peg.3231 | -
GRTT: Geranyltranstransferase | Geranyl diphosphate + Isopentenyl diphosphate -> Farnesyl diphosphate + Diphosphate | cytosol | 2.5.1.10 | (g.2261.peg.3231 and g.2261.peg.3231 and unknown gene and g.2261.peg.3231) or g.2261.peg.3231 | -
FRTT: Farnesyltranstransferase | Farnesyl diphosphate + Isopentenyl diphosphate -> 2-trans,6-trans,10-trans-geranylgeranyl diphosphate(3-) + Diphosphate | cytosol | 2.5.1.29 | g.2261.peg.3231 or g.2261.peg.2409 | -

Genes: g.2261.peg.3231, g.2261.peg.2409